Clostridioides_4 (cgj-tang/MAMBO_MCMC_run): Exchange and demand reactions
Organism: Clostridioides difficile BI1
113 reactions.

Boundary reactions, cytosol_0, both ways: 4-5-dihydroxy-2-3-pentanedione; glycogen(n-1); Biomass.
Boundary reactions, extracellular_0, both ways: L-methionine R-oxide; Pb; L-alanylglycine; ala-L-Thr-L; ala-L-glu-L; Salicin; Cd2+; Cbl; GLUM; D-Fructose; Glycerol-3-phosphate; H2O; L-Glutamate; Na+; Cu2+; D-Mannitol; H+; L-Leucine; chromate; Cys-Gly; (R)-3-Hydroxybutanoate; L-Arginine; Ornithine; hexanesulfonate; Fe2+; Maltose; Gly-Met; Phosphate; L-Methionine; ala-L-asp-L; Sucrose; L-Isoleucine; ethanesulfonate; Dulcose; Taurine; 2-keto-3-deoxygluconate; Gly-Phe; Xylose; Ferrichrome; D-Methionine; N-Acetyl-D-glucosamine; L-Alanine; Gly-Cys; Ursin; XAN; Gly-Gln; Allantoin; Riboflavin; L-Arabinose; Amylotriose; Sorbitol; Vitamin B12r; D-Alanine; Cytosine; Mg; Molybdate; K+; D-Mannose; Thiamin; Thyminose; Arsenate; Isethionate; butanesulfonate; L-Tryptophan; Formate; Gly-Tyr; fe3; Co2+; L-Methionine S-oxide; Cl-; Hg2+; Ala-Leu; Aminoethanol; L-Cysteate; gly-asp-L; D-Glucose; MOPS; TRHL; D-Ribose; HYXN; Sulfoacetate; gly-pro-L; Maltohexaose; Gly-Leu; BIOT; O2; Vitamin B12; gly-glu-L; L-Valine; methanesulfonate; Ala-Gln; Uracil; Arsenite; met-L-ala-L; gly-asn-L; LACT; Ala-His; CELB; CO2; meso-2,6-Diaminopimelate; Mn2+; Spermidine; Ca2+; Folate; Menaquinone 7; L-Lysine; Sulfate; ocdca; Heme; Zn2+.